One subsystem of Path2Models BMID000000142087, a genome-scale metabolic model of Bacillus thuringiensis serovar kurstaki str. HD73: 32 reactions and 34 genes.
The model assigns no subsystems; reactions are grouped by the KEGG pathway of their KEGG reaction, so a group may be only a fragment of its pathway. Arrows are two-way because the pipeline did not curate directions.

1. UDP-glucose 4-epimerase, EC 5.1.3.2
   UDP-D-glucose(2-) ⇌ UDP-alpha-D-galactose  (intracellular)
   Genes: HD73_0326 or HD73_0576 or HD73_5863

2. UDP-N-acetyl-D-glucosamine 2-epimerase, EC 3.2.1.-, 3.2.1.183, 5.1.3.14
   H2O + UDP-N-acetyl-alpha-D-glucosamine(2-) ⇌ H(+) + UDP + N-acetyl-alpha-D-mannosamine  (intracellular)
   Genes: HD73_5603

3. N-Acetyl-D-glucosamine-6-phosphate amidohydrolase, EC 3.5.1.25
   H2O + N-acetyl-D-glucosamine 6-phosphate ⇌ acetate + 2-ammonio-2-deoxy-D-glucopyranose 6-phosphate(1-)  (intracellular)
   Genes: HD73_4354

4. L-glutamine:D-fructose-6-phosphate isomerase (deaminating), EC 2.6.1.16
   L-glutamine zwitterion + beta-D-fructofuranose 6-phosphate(2-) ⇌ 2-ammonio-2-deoxy-D-glucopyranose 6-phosphate(1-) + L-glutamate  (intracellular)
   Genes: HD73_0158 or HD73_4353

5. D-glucosamine-6-phosphate aminohydrolase (ketol isomerizing), EC 3.5.99.6
   H2O + 2-ammonio-2-deoxy-D-glucopyranose 6-phosphate(1-) ⇌ NH4(+) + beta-D-fructofuranose 6-phosphate(2-)  (intracellular)
   Genes: HD73_4353 or HD73_0158

6. alpha-D-Glucose 6-phosphate ketol-isomerase, EC 5.3.1.9
   beta-D-fructofuranose 6-phosphate(2-) ⇌ alpha-D-glucose 6-phosphate(2-)  (intracellular)
   Genes: HD73_5194

7. Protein-N(pai)-phosphohistidine:sugar N(pai)-phosphotransferase, EC 2.7.1.69
   2 H(+) + alpha-D-glucose 6-phosphate(2-) + Protein histidine ⇌ D-glucopyranose + Protein N(pi)-phospho-L-histidine  (intracellular)
   Genes: HD73_0501 or HD73_5727

8. Protein-N(pai)-phosphohistidine:sugar N(pai)-phosphotransferase, EC 2.7.1.69
   2 H(+) + N-acetyl-beta-muramate 6-phosphate + Protein histidine ⇌ N-acetylmuramate + Protein N(pi)-phospho-L-histidine  (intracellular)
   Genes: HD73_5727

9. Protein-N(pai)-phosphohistidine:sugar N(pai)-phosphotransferase, EC 2.7.1.69
   2 H(+) + 2-ammonio-2-deoxy-D-glucopyranose 6-phosphate(1-) + Protein histidine ⇌ 2-ammonio-2-deoxy-D-glucopyranose + Protein N(pi)-phospho-L-histidine  (intracellular)
   Genes: HD73_4349

10. Protein-N(pai)-phosphohistidine:sugar N(pai)-phosphotransferase, EC 2.7.1.69
   2 H(+) + N-acetyl-D-glucosamine 6-phosphate + Protein histidine ⇌ N-acetyl-D-glucosamine + Protein N(pi)-phospho-L-histidine  (intracellular)
   Genes: HD73_0569

11. D-Mannitol:NAD+ 2-oxidoreductase, EC 3.2.1.14
   H2O + chitin ⇌ N-acetyl-D-glucosamine + chitin  (intracellular)
   Genes: HD73_0514 or HD73_4009

12. [1,4-(N-Acetyl-beta-D-glucosaminyl)]n glycanohydrolase, EC 3.2.1.14
   H2O + chitin ⇌ N-acetyl-D-glucosaminide + chitin  (intracellular)
   Genes: HD73_0514 or HD73_4009

13. alpha-D-Glucose 1-phosphate 1,6-phosphomutase, EC 5.4.2.10, 5.4.2.2, 5.4.2.5, 5.4.2.6, 5.4.2.8
   alpha-D-glucose 6-phosphate(2-) ⇌ alpha-D-glucose 1-phosphate(2-)  (intracellular)
   Genes: HD73_5217

14. UTP:alpha-D-glucose-1-phosphate uridylyltransferase, EC 2.7.7.9
   H(+) + diphosphate(3-) + UDP-D-glucose(2-) ⇌ H(+) + UTP (3-) + alpha-D-glucose 1-phosphate(2-)  (intracellular)
   Genes: HD73_5216 or HD73_5678

15. CTP:alpha-D-glucose-1-phosphate cytidylyltransferase, EC 2.7.7.33
   H(+) + diphosphate(3-) + CDP-D-glucose(2-) ⇌ H(+) + CTP(3-) + alpha-D-glucose 1-phosphate(2-)  (intracellular)
   Genes: HD73_3622 or HD73_3774

16. ATP:alpha-D-glucose-1-phosphate adenylyltransferase, EC 2.7.7.27
   H(+) + ATP + alpha-D-glucose 1-phosphate(2-) ⇌ diphosphate(3-) + ADP-D-glucose  (intracellular)
   Genes: HD73_5184 or HD73_5185

17. GTP:alpha-D-mannose-1-phosphate guanylyltransferase, EC 2.7.7.13
   H(+) + GTP + alpha-D-mannose 1-phosphate(2-) ⇌ diphosphate(3-) + GDP-alpha-D-mannose  (intracellular)
   Genes: HD73_4572

18. GDP:D-mannose-1-phosphate guanylyltransferase, EC 2.7.7.22
   H(+) + GDP-alpha-D-mannose + phosphate ⇌ H(+) + GDP(2-) + alpha-D-mannose 1-phosphate(2-)  (intracellular)
   Genes: HD73_4572

19. D-mannose 6-phosphate 1,6-phosphomutase, EC 5.4.2.8
   alpha-D-mannose 1-phosphate(2-) ⇌ D-mannopyranose 6-phosphate(2-)  (intracellular)
   Genes: HD73_4572

20. UTP:N-acetyl-alpha-D-glucosamine-1-phosphate uridylyltransferase, EC 2.7.7.23
   H(+) + diphosphate(3-) + UDP-N-acetyl-alpha-D-glucosamine(2-) ⇌ H(+) + UTP (3-) + N-acetyl-alpha-D-glucosamine 1-phosphate(2-)  (intracellular)
   Genes: HD73_0047

21. Acetyl-CoA:D-glucosamine-1-phosphate N-acetyltransferase, EC 2.3.1.157
   H(+) + CoA + N-acetyl-alpha-D-glucosamine 1-phosphate(2-) ⇌ acetyl-CoA(4-) + alpha-D-glucosamine 1-phosphate(1-)  (intracellular)
   Genes: HD73_0047

22. acetyl-CoA:D-glucosamine-6-phosphate N-acetyltransferase, EC 2.3.1.4
   H(+) + CoA + N-acetyl-D-glucosamine 6-phosphate ⇌ acetyl-CoA(4-) + 2-ammonio-2-deoxy-D-glucopyranose 6-phosphate(1-)  (intracellular)
   Genes: HD73_4354

23. D-Glucosamine 1-phosphate 1,6-phosphomutase, EC 5.4.2.10, 5.4.2.2
   alpha-D-glucosamine 1-phosphate(1-) ⇌ 2-ammonio-2-deoxy-D-glucopyranose 6-phosphate(1-)  (intracellular)
   Genes: HD73_0157

24. ATP:alpha-D-glucose 6-phosphotransferase, EC 2.7.1.1, 2.7.1.2
   H(+) + alpha-D-glucose 6-phosphate(2-) + ADP ⇌ ATP + alpha-D-glucose  (intracellular)
   Genes: HD73_4567

25. Polyphosphate:D-glucose 6-phosphotransferase, EC 2.7.1.63
   an oligophosphate + alpha-D-glucose ⇌ an oligophosphate + alpha-D-glucose 6-phosphate(2-)  (intracellular)
   Genes: HD73_4567

26. UDP-N-acetyl-D-glucosamine 2-epimerase, EC 5.1.3.14
   UDP-N-acetyl-alpha-D-glucosamine(2-) ⇌ UDP-N-acetyl-alpha-D-mannosamine  (intracellular)
   Genes: HD73_5603

27. Phosphoenolpyruvate:UDP-N-acetyl-D-glucosamine 1-carboxyvinyl-transferase, EC 2.5.1.7
   UDP-N-acetyl-alpha-D-glucosamine(2-) + phosphoenolpyruvate ⇌ UDP-N-acetyl-3-O-(1-carboxylatovinyl)-alpha-D-glucosamine + phosphate  (intracellular)
   Genes: HD73_5693 or HD73_5741

28. UDP-N-acetylmuramate:NADP+ oxidoreductase, EC 1.1.1.158
   H(+) + NADH(2-) + UDP-N-acetyl-3-O-(1-carboxylatovinyl)-alpha-D-glucosamine ⇌ UDP-N-acetyl-alpha-D-muramate + NAD(+)  (intracellular)
   Genes: HD73_4193 or HD73_5435

29. UDP-glucose:NAD+ 6-oxidoreductase, EC 1.1.1.22
   H2O + UDP-D-glucose(2-) + 2 NAD(+) ⇌ 3 H(+) + 2 NADH(2-) + UDP-alpha-D-glucuronate(3-)  (intracellular)
   Genes: HD73_5604 or HD73_5670

30. UDP-N-acetylmuramate:NADP+ oxidoreductase, EC 1.1.1.158
   H(+) + UDP-N-acetyl-3-O-(1-carboxylatovinyl)-alpha-D-glucosamine + NADPH ⇌ NADP(+) + UDP-N-acetyl-alpha-D-muramate  (intracellular)
   Genes: HD73_4193 or HD73_5435

31. N-acetylmuramate 6-phosphate hydro-lyase (N-acetyl-D-glucosamine 6-phosphate forming), EC 4.2.1.126
   (R)-lactate + N-acetyl-D-glucosamine 6-phosphate ⇌ N-acetyl-beta-muramate 6-phosphate + H2O  (intracellular)
   Genes: HD73_0956

32. CDPglucose 4,6-hydro-lyase, EC 4.2.1.45
   CDP-4-dehydro-6-deoxy-D-glucose(2-) + H2O ⇌ CDP-D-glucose(2-)  (intracellular)
   Genes: HD73_3623 or HD73_3777

Subsystem: Amino sugar and nucleotide sugar metabolism